Gut microbiome atlas model msp_0700: Valine, leucine and isoleucine biosynthesis
Organism: Megasphaera sp. ASD88 & An286 & AJH120 (metagenomic species pangenome msp_0700)
12 reactions.
The model file names no subsystems; reactions are grouped by the subsystem or pathway that their identifiers have in BiGG, VMH, KEGG or MetaCyc, so a group may be only a fragment of its pathway.

1. rxn00735, EC 1.1.1.85
   NADH + CO2 + 2-Oxobutyrate <=> NAD + D-erythro-3-Methylmalate  (cytosol)

2. rxn02751
   H2O + Citraconate <=> D-erythro-3-Methylmalate  (cytosol)

3. 3-Carboxy-3-hydroxy-4-methylpentanoate 3-methyl-2-oxobutanoate-lyase (rxn00902), EC 2.3.3.13, 4.1.3.12
   H2O + Acetyl-CoA + 3-Methyl-2-oxobutanoate => CoA + H+ + 2-Isopropylmalate  (cytosol)

4. 2-Isopropylmalate hydro-lyase (rxn02789), EC 4.2.1.33
   2-Isopropylmalate <=> H2O + 2-Isopropylmaleate  (cytosol)

5. 3-Isopropylmalate hydro-lyase (rxn02811), EC 4.2.1.33
   3-Isopropylmalate <=> H2O + 2-Isopropylmaleate  (cytosol)

6. (R)-2-Methylmalate hydro-lyase (rxn02749), EC 4.2.1.35
   D-Citramalate <=> H2O + Citraconate  (cytosol)

7. 3-Isopropylmalate:NAD+ oxidoreductase (rxn03062), EC 1.1.1.85
   NAD + 3-Isopropylmalate <=> NADH + H+ + 2-isopropyl-3-oxosuccinate  (cytosol)

8. (R)-2,3-Dihydroxy-3-methylbutanoate:NADP+ oxidoreductase (rxn03068), EC 1.1.1.86
   NADPH + H+ + 2-Oxo-3-hydroxyisovalerate => NADP + 2,3-Dihydroxy-isovalerate  (cytosol)

9. 2-aceto-2-hydroxybutanoate synthase (rxn08043), EC 4.1.3.18
   Pyruvate + H+ + 2-Oxobutyrate => CO2 + 2-Aceto-2-hydroxybutanoate  (cytosol)

10. (S)-2-Aceto-2-hydroxybutanoate:NADP+ oxidoreductase (isomerizing) (rxn03436), EC 1.1.1.86, 5.4.99.3
   2-Aceto-2-hydroxybutanoate <=> (R)-3-Hydroxy-3-methyl-2-oxopentanoate  (cytosol)

11. (R)-2,3-Dihydroxy-3-methylpentanoate:NADP+ oxidoreductase (rxn03435), EC 1.1.1.86
   NADPH + H+ + (R)-3-Hydroxy-3-methyl-2-oxopentanoate => NADP + 2,3-Dihydroxy-3-methylvalerate  (cytosol)

12. (R)-2,3-Dihydroxy-3-methylpentanoate hydro-lyase (rxn03437), EC 4.2.1.9
   2,3-Dihydroxy-3-methylvalerate => H2O + 3MOP  (cytosol)